iCHOv1 (SBRG/bigg_models_data): INOSITOL PHOSPHATE METABOLISM
Organism: an organism or community that the file does not name
68 reactions and 65 genes.

reaction | equation | compartment | EC | gene rule | PMID
inositol-1,3,4,6-tetrakisphosphate 5-kinase, nucleus | ATP(4-) + myo-inositol 1,3,4,6-tetrakisphosphate(8-) => proton + ADP(3-) + myo-inositol 1,3,4,5,6-pentakisphosphate(10-) | nucleus | - | 100772629 | -
inositol-3,4,5,6-tetrakisphosphate 1-kinase | ATP(4-) + 1D-myo-inositol 3,4,5,6-tetrakisphosphate(8-) => proton + ADP(3-) + myo-inositol 1,3,4,5,6-pentakisphosphate(10-) | cytosol | - | 100768438 | -
inositol-1,3,4,5,6-pentakisphosphate 2-kinase | ATP(4-) + myo-inositol 1,3,4,5,6-pentakisphosphate(10-) => proton + ADP(3-) + myo-inositol hexakisphosphate(12-) | cytosol | - | 100755765 | -
inositol-1,2,3,4,5,6-hexaphosphate 2-phosphatase | H2O + myo-inositol hexakisphosphate(12-) => hydrogenphosphate + myo-inositol 1,3,4,5,6-pentakisphosphate(10-) | cytosol | - | - | -
inositol hexakisphosphate kinase | ATP(4-) + myo-inositol hexakisphosphate(12-) => ADP(3-) + 5-diphospho-1D-myo-inositol pentakisphosphate(13-) | cytosol | - | (100760280) or (100767441) or (100769408) or (100772883) | -
5-diphosphoinositol-1,2,3,4,6-pentakisphosphate diphosphohydrolase | H2O + 5-diphospho-1D-myo-inositol pentakisphosphate(13-) => proton + hydrogenphosphate + myo-inositol hexakisphosphate(12-) | cytosol | 3.6.1.52 | - | -
1D-myo-inositol-3-phosphate lyase (isomerizing) | D-Glucose 6-phosphate <=> 1D-myo-inositol 3-phosphate(2-) | cytosol | 5.5.1.4 | 100767831 | -
myo-inositol 3-phosphatase | H2O + 1D-myo-inositol 3-phosphate(2-) => hydrogenphosphate + myo-inositol | cytosol | 3.1.3.25 | (100763112) or (100760520) | -
inositol oxygenase | O2 + myo-inositol => proton + H2O + D-glucuronate | cytosol | 1.13.99.1 | 100756277 | -
diphosphoinositol-1,3,4,6-tetrakisphosphate diphosphohydrolase | H2O + Diphosphoinositol tetrakisphosphate => proton + hydrogenphosphate + myo-inositol 1,3,4,5,6-pentakisphosphate(10-) | cytosol | - | - | -
diphosphoinositol-1,3,4,6-tetrakisphosphate diphosphohydrolase, nucleus | H2O + Diphosphoinositol tetrakisphosphate => proton + myo-inositol 1,3,4,5,6-pentakisphosphate(10-) + hydrogenphosphate | nucleus | - | - | -
inositol-1,3,4,5-triphosphate 6-kinase, nucleus | ATP(4-) + 1D-myo-inositol 1,3,4,5-tetrakisphosphate(8-) => proton + ADP(3-) + myo-inositol 1,3,4,5,6-pentakisphosphate(10-) | nucleus | - | 100772629 | -
inositol-1,3,4,5-trisphosphate 5-phosphatase | H2O + 1D-myo-inositol 1,3,4,5-tetrakisphosphate(8-) => hydrogenphosphate + 1D-myo-inositol 1,3,4-trisphosphate(6-) | cytosol | - | (100751850) or (100757174) or (100760037) or (100761777) or (100764735) | -
inositol-1,3,4-trisphosphate 4-phosphatase | H2O + 1D-myo-inositol 1,3,4-trisphosphate(6-) => hydrogenphosphate + 1D-myo-Inositol 1,3-bisphosphate | cytosol | 3.1.3.66 | (100767245) or (100771589) | -
inositol-1,3-bisphosphate 3-phosphatase | H2O + 1D-myo-Inositol 1,3-bisphosphate => hydrogenphosphate + 1D-myo-inositol 1-phosphate(2-) | cytosol | 3.1.3.64 | - | -
myo-inositol 1-phosphatase | H2O + 1D-myo-inositol 1-phosphate(2-) => hydrogenphosphate + myo-inositol | cytosol | 3.1.3.25 | (100763112) or (100760520) | -
inositol-1,3,4-trisphosphate 6-kinase | ATP(4-) + 1D-myo-inositol 1,3,4-trisphosphate(6-) => proton + ADP(3-) + myo-inositol 1,3,4,6-tetrakisphosphate(8-) | cytosol | 2.7.1.159 | 100768438 | -
inositol-1,3,4-trisphosphate 5-kinase | ATP(4-) + 1D-myo-inositol 1,3,4-trisphosphate(6-) => proton + ADP(3-) + 1D-myo-inositol 1,3,4,5-tetrakisphosphate(8-) | cytosol | - | 100768438 | -
inositol-1,3,4-trisphosphate 1-phosphatase | H2O + 1D-myo-inositol 1,3,4-trisphosphate(6-) => hydrogenphosphate + 1D-myo-Inositol 3,4-bisphosphate | cytosol | 3.1.3.57 | 100755639 | -
inositol-3,4-bisphosphate 4-phosphatase | H2O + 1D-myo-Inositol 3,4-bisphosphate => hydrogenphosphate + 1D-myo-inositol 3-phosphate(2-) | cytosol | 3.1.3.66 | (100767245) or (100771589) | -
inositol-1,4,5,6- tetrakisphosphate 3-kinase, nucleus | ATP(4-) + 1D-myo-inositol 1,4,5,6-tetrakisphosphate(8-) => proton + ADP(3-) + myo-inositol 1,3,4,5,6-pentakisphosphate(10-) | nucleus | - | 100772629 | -
inositol-1,4,5-triphosphate 6-kinase, nucleus | ATP(4-) + 1D-myo-inositol 1,4,5-trisphosphate(6-) => proton + ADP(3-) + 1D-myo-inositol 1,4,5,6-tetrakisphosphate(8-) | nucleus | - | 100772629 | -
inositol-1,4,5-trisphosphate 3-kinase | ATP(4-) + 1D-myo-inositol 1,4,5-trisphosphate(6-) => proton + ADP(3-) + 1D-myo-inositol 1,3,4,5-tetrakisphosphate(8-) | cytosol | - | (100770355) or (100774983) or (100772914) | -
inositol-1,4,5-trisphosphate 3-kinase, nucleus | ATP(4-) + 1D-myo-inositol 1,4,5-trisphosphate(6-) => proton + ADP(3-) + 1D-myo-inositol 1,3,4,5-tetrakisphosphate(8-) | nucleus | - | 100772629 | -
inositol-1,4,5-trisphosphate 5-phosphatase | H2O + 1D-myo-inositol 1,4,5-trisphosphate(6-) => hydrogenphosphate + (1R,2R,3R,4R,5R,6S)-2,3,5,6-tetrahydroxy-4-(phosphonatooxy)cyclohexyl phosphate | cytosol | - | (100751850) or (100757174) or (100760037) or (100761777) | -
inositol-1,4-bisphosphate 4-phosphatase | H2O + (1R,2R,3R,4R,5R,6S)-2,3,5,6-tetrahydroxy-4-(phosphonatooxy)cyclohexyl phosphate => hydrogenphosphate + 1D-myo-inositol 1-phosphate(2-) | cytosol | - | - | -
inositol-1,4-bisphosphate 1-phosphatase | H2O + (1R,2R,3R,4R,5R,6S)-2,3,5,6-tetrahydroxy-4-(phosphonatooxy)cyclohexyl phosphate => hydrogenphosphate + 1D-myo-inositol 4-phosphate(2-) | cytosol | 3.1.3.57 | 100755639 | -
phosphatidylinositol-4-phosphate 3-kinase | ATP(4-) + 1D-myo-inositol 4-phosphate(2-) => proton + ADP(3-) + 1D-myo-Inositol 3,4-bisphosphate | cytosol | - | - | -
myo-inositol 4-phosphatase | H2O + 1D-myo-inositol 4-phosphate(2-) => hydrogenphosphate + myo-inositol | cytosol | 3.1.3.25 | (100763112) or (100760520) | -
inositol hexakisphosphate kinase, nuclear | ATP(4-) + myo-inositol hexakisphosphate(12-) => ADP(3-) + 5-diphospho-1D-myo-inositol pentakisphosphate(13-) | nucleus | 2.7.4.21 | (100759816) or (100772883) or (100760280) | -
5-diphosphoinositol-1,2,3,4,6-pentakisphosphate diphosphohydrolase, nuclear | H2O + 5-diphospho-1D-myo-inositol pentakisphosphate(13-) => proton + myo-inositol hexakisphosphate(12-) + hydrogenphosphate | nucleus | 3.6.1.52 | - | -
phosphatidylinositol-3,4,5-trisphosphate 5-phosphatase | H2O + 1-phosphatidyl-1D-myo-inositol 3,4,5-trisphosphate(7-) => hydrogenphosphate + 1-phosphatidyl-1D-myo-inositol 3,4-bisphosphate(5-) | cytosol | 3.1.3.36, 3.1.3.86 | (100759837) or (100764735) or (100764873) or (100772102) | -
phosphatidylinositol-3,4-bisphosphate 3-phosphatase | H2O + 1-phosphatidyl-1D-myo-inositol 3,4-bisphosphate(5-) => hydrogenphosphate + 1-phosphatidyl-1D-myo-inositol 4-phosphate(3-) | cytosol | 3.1.3.64, 3.1.3.67 | 100764294 | -
phosphatidylinositol 4-phosphate 3-kinase | ATP(4-) + 1-phosphatidyl-1D-myo-inositol 4-phosphate(3-) => proton + ADP(3-) + 1-phosphatidyl-1D-myo-inositol 3,4-bisphosphate(5-) | cytosol | 2.7.1.154 | ((100689251 or 100689252 or 100769225) and (100750761 or 100771181 or 100774067)) or (100765862 and (100751224 or 100751518)) or (100754324) or (100756350) or (100767102) | -
phosphatidylinositol-3,4-bisphosphate 4-phosphatase | H2O + 1-phosphatidyl-1D-myo-inositol 3,4-bisphosphate(5-) => hydrogenphosphate + 1-phosphatidyl-1D-myo-inositol 3-phosphate(3-) | cytosol | 3.1.3.66 | (100767245) or (100771589) | -
phosphatidylinositol 3-phosphate 4-kinase | ATP(4-) + 1-phosphatidyl-1D-myo-inositol 3-phosphate(3-) => proton + ADP(3-) + 1-phosphatidyl-1D-myo-inositol 3,4-bisphosphate(5-) | cytosol | 2.7.1, 2.7.1.149, 2.7.1.68 | (100750926) or (100753298) or (100772168) or (100765223) or (100755254) | -
phosphatidylinositol 3,4-bisphosphate 5-kinase | ATP(4-) + 1-phosphatidyl-1D-myo-inositol 3,4-bisphosphate(5-) => proton + ADP(3-) + 1-phosphatidyl-1D-myo-inositol 3,4,5-trisphosphate(7-) | cytosol | - | (100750926) or (100753298) or (100772168) | -
phosphatidylinositol-3,4,5-trisphosphate 3-phosphatase | H2O + 1-phosphatidyl-1D-myo-inositol 3,4,5-trisphosphate(7-) => hydrogenphosphate + phosphatidylinositol 4,5-bisphosphate | cytosol | 3.1.3.67 | 100764294 | -
phosphatidylinositol 4,5-bisphosphate 3-kinase | ATP(4-) + phosphatidylinositol 4,5-bisphosphate => proton + ADP(3-) + 1-phosphatidyl-1D-myo-inositol 3,4,5-trisphosphate(7-) | cytosol | 2.7.1.153 | (100689251 or 100689252 or 100769225) and (100750761 or 100771181 or 100774067) | -
phosphatidylinositol-4,5-bisphosphate 5-phosphatase | H2O + phosphatidylinositol 4,5-bisphosphate => hydrogenphosphate + 1-phosphatidyl-1D-myo-inositol 4-phosphate(3-) | cytosol | 3.1.3.36 | (100751850) or (100757174) or (100759837) or (100761777) or (100764873) or (100774472) or (100774848) | -
phosphatidylinositol 4-phosphate phospholipase C | H2O + 1-phosphatidyl-1D-myo-inositol 4-phosphate(3-) => proton + diglyceride + (1R,2R,3R,4R,5R,6S)-2,3,5,6-tetrahydroxy-4-(phosphonatooxy)cyclohexyl phosphate | cytosol | - | (100754031) or (100759620) or (100763459) or (100751509) or (100754217) or (100752475) or (100770957) or (100751979) or (100760134) or (100769697) or (100772560) or (100760731) or (100769053) or (100760460) or (100751872) | -
phosphatidylinositol-4-phosphate 4-phosphatase | H2O + 1-phosphatidyl-1D-myo-inositol 4-phosphate(3-) => hydrogenphosphate + 1-phosphatidyl-1D-myo-inositol(1-) | cytosol | - | - | -
phosphatidylinositol 3-kinase | ATP(4-) + 1-phosphatidyl-1D-myo-inositol(1-) => proton + ADP(3-) + 1-phosphatidyl-1D-myo-inositol 3-phosphate(3-) | cytosol | 2.7.1.137, 2.7.1.154 | ((100689251 or 100689252 or 100769225) and (100750761 or 100771181 or 100774067)) or (100765862 and (100751224 or 100751518)) or (100765741 and 100769548) or (100754324) or (100756350) or (100767102) | -
phosphatidylinositol 3-phosphate 5-kinase | ATP(4-) + 1-phosphatidyl-1D-myo-inositol 3-phosphate(3-) => proton + ADP(3-) + 1-phosphatidyl-1D-myo-inositol 3,5-bisphosphate(5-) | cytosol | 2.7.1.150 | (100750926) or (100772168) or (100753298) or (100758487) | -
phosphatidylinositol 5-kinase | ATP(4-) + 1-phosphatidyl-1D-myo-inositol(1-) => proton + ADP(3-) + 1-phosphatidyl-1D-myo-inositol 5-phosphate(3-) | cytosol | 2.7.1.150 | (100750926) or (100772168) or (100753298) | -
phosphatidylinositol-5-phosphate 3-kinase | ATP(4-) + 1-phosphatidyl-1D-myo-inositol 5-phosphate(3-) => proton + ADP(3-) + 1-phosphatidyl-1D-myo-inositol 3,5-bisphosphate(5-) | cytosol | - | - | -
phosphatidylinositol-5-phosphate 4-kinase | ATP(4-) + 1-phosphatidyl-1D-myo-inositol 5-phosphate(3-) => proton + ADP(3-) + phosphatidylinositol 4,5-bisphosphate | cytosol | 2.7.1.149 | (100764086) or (100755254) or (100765223) | -
phosphatidylinositol 4,5-bisphosphate phospholipase C | H2O + phosphatidylinositol 4,5-bisphosphate => proton + diglyceride + 1D-myo-inositol 1,4,5-trisphosphate(6-) | cytosol | - | (100754031) or (100759620) or (100763459) or (100760460) or (100754217) or (100752475) or (100770957) or (100751979) or (100760134) or (100769697) or (100772560) or (100751872) or (100760731) or (100769053) or (100751509) | -
phosphatidylinositol-4,5-bisphosphate 4-phosphatase | H2O + phosphatidylinositol 4,5-bisphosphate => hydrogenphosphate + 1-phosphatidyl-1D-myo-inositol 5-phosphate(3-) | cytosol | 3.1.3.66, 3.1.3.78 | - | -
phosphatidylinositol phospholipase C | H2O + 1-phosphatidyl-1D-myo-inositol(1-) => proton + diglyceride + 1D-myo-inositol 1-phosphate(2-) | cytosol | - | (100754031) or (100759620) or (100763459) or (100751509) or (100754217) or (100752475) or (100770957) or (100751979) or (100760134) or (100769697) or (100772560) or (100751872) or (100760731) or (100769053) or (100760460) | -
phosphatidylinositol-3,4-bisphosphate 3-phosphatase, nuclear | H2O + 1-phosphatidyl-1D-myo-inositol 3,4-bisphosphate(5-) => 1-phosphatidyl-1D-myo-inositol 4-phosphate(3-) + hydrogenphosphate | nucleus | 3.1.3.64, 3.1.3.67 | 100764294 | -
phosphatidylinositol 4-phosphate phospholipase C, nucleus | H2O + 1-phosphatidyl-1D-myo-inositol 4-phosphate(3-) => proton + diglyceride + (1R,2R,3R,4R,5R,6S)-2,3,5,6-tetrahydroxy-4-(phosphonatooxy)cyclohexyl phosphate | nucleus | - | 100751979 | -
phosphatidylinositol 4-phosphate 3-kinase, nuclear | ATP(4-) + 1-phosphatidyl-1D-myo-inositol 4-phosphate(3-) => proton + ADP(3-) + 1-phosphatidyl-1D-myo-inositol 3,4-bisphosphate(5-) | nucleus | 2.7.1.154 | - | -
phosphatidylinositol-3,4-bisphosphate 4-phosphatase, nuclear | H2O + 1-phosphatidyl-1D-myo-inositol 3,4-bisphosphate(5-) => hydrogenphosphate + 1-phosphatidyl-1D-myo-inositol 3-phosphate(3-) | nucleus | 3.1.3.66 | - | -
phosphatidylinositol-3-phosphate 3-phosphatase, nuclear | H2O + 1-phosphatidyl-1D-myo-inositol 3-phosphate(3-) => hydrogenphosphate + 1-phosphatidyl-1D-myo-inositol(1-) | nucleus | 3.1.3.64, 3.1.3.67 | 100764294 | -
phosphatidylinositol phospholipase C, nucleus | H2O + 1-phosphatidyl-1D-myo-inositol(1-) => proton + diglyceride + 1D-myo-inositol 1-phosphate(2-) | nucleus | - | 100751979 | -
phosphatidylinositol 3-kinase, nuclear | ATP(4-) + 1-phosphatidyl-1D-myo-inositol(1-) => proton + ADP(3-) + 1-phosphatidyl-1D-myo-inositol 3-phosphate(3-) | nucleus | 2.7.1.137, 2.7.1.154 | - | -
phosphatidylinositol 3-phosphate 4-kinase, nuclear | ATP(4-) + 1-phosphatidyl-1D-myo-inositol 3-phosphate(3-) => proton + ADP(3-) + 1-phosphatidyl-1D-myo-inositol 3,4-bisphosphate(5-) | nucleus | 2.7.1, 2.7.1.149, 2.7.1.68 | - | -
phosphatidylinositol 3,4-bisphosphate 5-kinase, nuclear | ATP(4-) + 1-phosphatidyl-1D-myo-inositol 3,4-bisphosphate(5-) => proton + ADP(3-) + 1-phosphatidyl-1D-myo-inositol 3,4,5-trisphosphate(7-) | nucleus | - | - | -
phosphatidylinositol-3,4,5-trisphosphate 3-phosphatase, nuclear | H2O + 1-phosphatidyl-1D-myo-inositol 3,4,5-trisphosphate(7-) => hydrogenphosphate + phosphatidylinositol 4,5-bisphosphate | nucleus | 3.1.3.67 | 100764294 | -
phosphatidylinositol 4,5-bisphosphate phospholipase C, nucleus | H2O + phosphatidylinositol 4,5-bisphosphate => proton + diglyceride + 1D-myo-inositol 1,4,5-trisphosphate(6-) | nucleus | - | 100751979 | -
phosphatidylinositol 4,5-bisphosphate 3-kinase, nuclear | ATP(4-) + phosphatidylinositol 4,5-bisphosphate => proton + ADP(3-) + 1-phosphatidyl-1D-myo-inositol 3,4,5-trisphosphate(7-) | nucleus | 2.7.1.153 | - | -
phosphatidylinositol-3,4,5-trisphosphate 5-phosphatase, nuclear | H2O + 1-phosphatidyl-1D-myo-inositol 3,4,5-trisphosphate(7-) => 1-phosphatidyl-1D-myo-inositol 3,4-bisphosphate(5-) + hydrogenphosphate | nucleus | 3.1.3.36, 3.1.3.86 | - | -
phosphatidylinositol-4,5-bisphosphate 5-phosphatase, nuclear | H2O + phosphatidylinositol 4,5-bisphosphate => 1-phosphatidyl-1D-myo-inositol 4-phosphate(3-) + hydrogenphosphate | nucleus | 3.1.3.36 | - | -
phosphatidylinositol 4-phosphate 5-kinase, nuclear | ATP(4-) + 1-phosphatidyl-1D-myo-inositol 4-phosphate(3-) => proton + ADP(3-) + phosphatidylinositol 4,5-bisphosphate | nucleus | 2.7.1.68 | - | -
phosphatidylinositol 4-kinase, nuclear | ATP(4-) + 1-phosphatidyl-1D-myo-inositol(1-) => proton + ADP(3-) + 1-phosphatidyl-1D-myo-inositol 4-phosphate(3-) | nucleus | 2.7.1.67 | - | -
phosphatidylinositol 5-kinase, nuclear | ATP(4-) + 1-phosphatidyl-1D-myo-inositol(1-) => proton + 1-phosphatidyl-1D-myo-inositol 5-phosphate(3-) + ADP(3-) | nucleus | 2.7.1.150 | - | -
phosphatidylinositol-5-phosphate 4-kinase, nuclear | ATP(4-) + 1-phosphatidyl-1D-myo-inositol 5-phosphate(3-) => proton + ADP(3-) + phosphatidylinositol 4,5-bisphosphate | nucleus | 2.7.1.149 | - | -